NP_bin_56_pep (JianfengLiu1/Biohydrogen_GEMs_iMeta), a genome-scale metabolic model of an organism or community that the file does not name: subsystems with one or two reactions
The model file names no subsystems; reactions are grouped by the subsystem or pathway that their identifiers have in BiGG, VMH, KEGG or MetaCyc, so a group may be only a fragment of its pathway.

Nucleotides and nucleic acids
- Guanosine 3 phosphate + H2O ⇌ Guanosine + Phosphate in the cytosol. 3  nucleotidase  guanosine 3  phosphate (EC 3.1.3.6), encoded by NP_bin_56_GM000797.
- ATP + N2-Formyl-N1-(5-phospho-D-ribosyl)glycinamide + L-Glutamine + H2O → ADP + 2-(Formamido)-N1-(5-phospho-D-ribosyl)acetamidine + L-Glutamate + 2 H+ + Phosphate in the cytosol. Phosphoribosylformylglycinamidine synthase (EC 6.3.5.3), encoded by NP_bin_56_GM001699 and NP_bin_56_GM001700.

Secondary transporters
- 4-aminobenzoate-glutamate [extracellular space] + H+ [extracellular space] → 4-aminobenzoate-glutamate [cytosol] + H+ [cytosol]. ABG4t2, no gene assigned.
- Calcium [cytosol] + Sodium [extracellular space] ⇌ Calcium [extracellular space] + Sodium [cytosol]. CAt6, no gene assigned.

Alternate Carbon, Butanediol Metabolism
- R Acetoin + CoA + NAD+ → Acetaldehyde + Acetyl-CoA + H+ + NADH in the cytosol. Acetoin dehydrogenase, encoded by NP_bin_56_GM000782.

Nucleotides
- ADPglucose + H2O → AMP + D-Glucose 1-phosphate + 2 H+ in the cytosol. ADPglucose diphosphatase (EC 3.6.1.13, 3.6.1.21, 3.6.1.9), no gene assigned.
- ATP + H+ + Sulfate → Adenosine 5'-phosphosulfate + Diphosphate in the cytosol. Sulfate adenylyltransferase (EC 2.7.7.4), encoded by NP_bin_56_GM001448 or NP_bin_56_GM001449 or (NP_bin_56_GM001448 and NP_bin_56_GM001449).

Coenzymes and prosthetic groups
- 5-amino-1-(5-phospho-D-ribosyl)imidazole + H2O → 4-Amino-5-hydroxymethyl-2-methylpyrimidine + Glycolaldehyde + 0.5 O2 + Phosphate in the cytosol. 4 amino 5 hydroxymethyl 2 methylpyrimidine synthetase, encoded by NP_bin_56_GM001780 or NP_bin_56_GM001827.

IMP Biosynthesis
- 5-amino-1-(5-phospho-D-ribosyl)imidazole + CO2 ⇌ 5-amino-1-(5-phospho-D-ribosyl)imidazole-4-carboxylate + H+ in the cytosol. Phosphoribosylaminoimidazole carboxylase (EC 4.1.1.21), encoded by NP_bin_56_GM001703.

Glycerolipid metabolism
- D-Glyceraldehyde + H+ + NADPH ⇌ Glycerol + NADP+ in the cytosol. Alcohol dehydrogenase  glycerol  NADP (EC 1.1.1.2, 1.1.1.21, 1.1.1.372, 1.1.1.72), no gene assigned.

Sulfur metabolism
- Aminoacetaldehyde + H2O + NAD+ ⇌ Glycine + 2 H+ + NADH in the cytosol. Aminoacetaldehyde oxidation, no gene assigned.

Central Metabolism
- (S)-2-Acetolactate + H+ + 0.5 O2 → CO2 + Diacetyl + H2O in the cytosol. Oxidative decarboxylation of acetolacate chemical, no gene assigned.
- ATP + Phosphate + Pyruvate → AMP + H+ + Phosphoenolpyruvate + Diphosphate in the cytosol. Pyruvate,phosphate dikinase. (EC 2.7.9.1), encoded by NP_bin_56_GM000997.

Ubiquinone and other terpenoid-quinone biosynthesis
- 2-Demethylmenaquinol 8 + S-Adenosyl-L-methionine → S-Adenosyl-L-homocysteine + 3 H+ + Menaquinone 8 in the cytosol. AMMQLT8_2, no gene assigned.

Cofactor and Prosthetic Group Biosynthesis, Pantothenate and CoA Biosynthesis
- ATP + H+ + Pantetheine 4'-phosphate → Dephospho-CoA + Diphosphate in the cytosol. ATP:pantetheine-4'-phosphate adenylyltransferase (EC 2.7.7.3), no gene assigned.

Nicotinate and nicotinamide metabolism
- L-Aspartate + NAD+ → 2 H+ + Iminoaspartate + NADH in the cytosol. L-aspartate oxidase (EC 1.4.1.21), encoded by NP_bin_56_GM001869.

Aromatic Compound degradation
- CoA + 4 H+ + O-Succinylbenzoyl-CoA ⇌ Benzoyl-CoA + Succinyl-CoA in the cytosol. Benzoylsuccinyl-CoA thiolase, no gene assigned.
- Benzoate + 4 H+ + Succinyl-CoA ⇌ Benzoyl-CoA + Succinate in the cytosol. Succinyl:benzoate CoA transferase, no gene assigned.

ROS Detoxification
- 2 Hydrogen peroxide → 2 H2O + O2 in the cytosol. Catalase (EC 1.11.1.21, 1.11.1.6), encoded by NP_bin_56_GM000121.

Iron uptake and metabolism
- Carboxymycobactin T (R=8 carbon, final carbon is carboxyl group) + Iron (Fe3+) → Iron(III) chelated carboxymycobactin T (R=8 carbon, final carbon is carboxyl group) in the extracellular space. Carboxymycobactin Fe loading reaction  spontaneous, spontaneous (no gene).
- Iron (Fe3+) + Mycobactin T → Iron III chelated mycobactin T in the extracellular space. Mycobactin Fe loading reaction  spontaneous, spontaneous (no gene).

Nucleotide Metabolism
- ATP + Ammonium + UTP → ADP + CTP + 2 H+ + Phosphate in the cytosol. CTP synthase  NH3 (EC 6.3.4.2), encoded by NP_bin_56_GM000550.

Membrane bioenergetics
- 2 H+ [cytosol] + Menaquinol 7 [cytosol] + 0.5 O2 [cytosol] → H2O [cytosol] + 2 H+ [extracellular space] + Menaquinone 7 [cytosol]. Menaquinol oxidase  71 protons, encoded by NP_bin_56_GM000250.
- 2 H+ [cytosol] + Menaquinol 7 [cytosol] + Nitrate [cytosol] → H2O [cytosol] + 2 H+ [extracellular space] + Menaquinone 7 [cytosol] + Nitrite [cytosol]. Nitrate reductase, encoded by NP_bin_56_GM001368.

Alternate Carbon and Nitrogen source, D Amino acids Metabolism
- FAD + H2O + D-Methionine → 2-keto-4-methylthiobutyrate + FADH2 + Ammonium in the cytosol. D Amino acid dehydrogenase  D met, no gene assigned.

Folate biosynthesis
- 4-aminobenzoate-glutamate + H2O + H+ ⇌ 4-Aminobenzoate + D-Glutamate in the cytosol. DACL, encoded by NP_bin_56_GM000861.
- Dihydroneopterin → 2 Amino 4 hydroxy 6 hydroxymethyl 7 8 dihydropteridine + Glycolaldehyde in the cytosol. Dihydroneopterin aldolase, encoded by NP_bin_56_GM000587.

Energy Metabolism
- FADH2 + Menaquinone 8 → FAD + Menaquinol 8 in the cytosol. Menaquinone:FAD oxidoreductase, encoded by NP_bin_56_GM000124 or (NP_bin_56_GM000124 and NP_bin_56_GM001339).

Oxidoreduction of electron transfer metabolites
- Oxidized ferredoxin + Hydrogen → Reduced ferredoxin + 2 H+ in the cytosol. FNRR3, encoded by NP_bin_56_GM001284.
- 4.5 H+ [cytosol] + NADH [cytosol] + Ubiquinone-8 [cytosol] → 3.5 H+ [extracellular space] + NAD+ [cytosol] + Ubiquinol-8 [cytosol]. NADH dehydrogenase (ubiquinone-8 & 3.5 protons) (EC 1.6.5.3), encoded by NP_bin_56_GM000564 and NP_bin_56_GM001016 and NP_bin_56_GM001485.

Glycine, serine and threonine metabolism
- Glycine + H+ + Lipoylprotein S2X → S Aminomethyldihydrolipoylprotein CH6NS2X + CO2 in the cytosol. Glycine-cleavage complex (EC 1.4.4.2), encoded by NP_bin_56_GM000748 or (NP_bin_56_GM000748 and NP_bin_56_GM001571).
- 2-Oxobutanoate + CoA + NAD+ → CO2 + NADH + Propanoyl-CoA in the cytosol. 2-Oxobutanoate dehydrogenase, cytosolic, encoded by NP_bin_56_GM001017.

Glyoxylate Metabolism
- ATP + (R)-Glycerate → 3-Phospho-D-glycerate + ADP + H+ in the cytosol. Glycerate kinase (EC 2.7.1.31), no gene assigned.

Riboflavin metabolism
- GTP + 3 H2O → 2 5 Diamino 6 hydroxy 4 5 phosphoribosylamino pyrimidine + Formate + 2 H+ + Diphosphate in the cytosol. GTP cyclohydrolase II, encoded by NP_bin_56_GM000392.

Citrate cycle (TCA cycle)
- Isocitrate + NAD+ ⇌ 2-Oxoglutarate + CO2 + NADH in the cytosol. Isocitrate dehydrogenase (NAD) (EC 1.1.1.286, 1.1.1.41), encoded by NP_bin_56_GM000201.

Inorganic polyphosphates metabolism
- H2O + Diphosphate → 2 Phosphate + H+ in the cytosol. Inorganic diphosphatase, no gene assigned.

Transport, solvent extrusion
- H+ [periplasm] + Indole [cytosol] → H+ [cytosol] + Indole [extracellular space]. Indole transport out via proton antiport  cytosolexternal, encoded by NP_bin_56_GM001385 or (NP_bin_56_GM001708 and NP_bin_56_GM001709).
- H+ [periplasm] + Indole [periplasm] → H+ [cytosol] + Indole [extracellular space]. Indole transport out via proton antiport  periplasmexternal, encoded by NP_bin_56_GM001385 or (NP_bin_56_GM001708 and NP_bin_56_GM001709).

Amino acid metabolism: Valine, Leucine and Isoleucine biosynthesis
- (S)-2-Aceto-2-hydroxybutanoate → (R)-3-Hydroxy-3-methyl-2-oxopentanoate in the cytosol. Ketol-acid reductoisomerase, encoded by NP_bin_56_GM001053.
- (R)-3-Hydroxy-3-methyl-2-oxopentanoate + H+ + NADPH → (R)-2,3-Dihydroxy-3-methylpentanoate + NADP+ in the cytosol. Ketol-acid reductoisomerase, (R)-2,3-Dihydroxy-3-methylpentanoate forming, encoded by NP_bin_56_GM001053.

Fatty acid synthesis
- Acetyl-CoA + 23 H+ + 8 Malonyl CoA + 16 NADPH → 8 CO2 + 9 CoA + 7 H2O + 16 NADP+ + Octadecanoate (n-C18:0) in the cytosol. B-ketoacyl synthetase (octadecanoate) (EC 2.3.1.41), encoded by (NP_bin_56_GM001649 and NP_bin_56_GM001651 and NP_bin_56_GM001653) or (NP_bin_56_GM000274 and NP_bin_56_GM001649 and NP_bin_56_GM001651 and NP_bin_56_GM001653).
- Acetyl-CoA + 19 H+ + 7 Malonyl CoA + 13 NADPH → 7 CO2 + 8 CoA + 6 H2O + Hexadecenoate (n-C16:1) + 13 NADP+ in the cytosol. B-ketoacyl synthetase (n-C16:1), encoded by (NP_bin_56_GM001649 and NP_bin_56_GM001651 and NP_bin_56_GM001653) or (NP_bin_56_GM000274 and NP_bin_56_GM001649 and NP_bin_56_GM001651 and NP_bin_56_GM001653).

Fatty acid elongation
- Acetyl-CoA + 20 H+ + 7 Malonyl CoA + 14 NADPH → 7 CO2 + 8 CoA + 6 H2O + Hexadecanoate (n-C16:0) + 14 NADP+ in the cytosol. B-ketoacyl synthetase (palmitate, n-C16:0) (EC 2.3.1.41, 2.3.1.85), encoded by NP_bin_56_GM001653 or (NP_bin_56_GM001649 and NP_bin_56_GM001651 and NP_bin_56_GM001653) or (NP_bin_56_GM000274 and NP_bin_56_GM001649 and NP_bin_56_GM001651 and NP_bin_56_GM001653).

Alternate Carbon
- D-Mannose ⇌ D-Glucose in the cytosol. Manose epimerase, no gene assigned.

Terpenoid backbone biosynthesis
- 2-C-methyl-D-erythritol 2,4-cyclodiphosphate + Reduced ferredoxin + H+ ⇌ Oxidized ferredoxin + 1-hydroxy-2-methyl-2-(E)-butenyl 4-diphosphate + H2O in the cytosol. MECDPDH4E, encoded by NP_bin_56_GM001625.

Cofactor and Prosthetic Group Biosynthesis, Terpenoid backbone biosynthesis
- 2-C-methyl-D-erythritol 4-phosphate + CTP + H+ → 4-(cytidine 5'-diphospho)-2-C-methyl-D-erythritol + Diphosphate in the cytosol. 2-C-methyl-D-erythritol 4-phosphate cytidylyltransferase, no gene assigned.

NAD Metabolism
- ATP + Deamino-NAD+ + L-Glutamine + H2O → AMP + L-Glutamate + H+ + NAD+ + Diphosphate in the cytosol. Nicotinate-mononucleotide adenylyltransferase (EC 6.3.5.1), encoded by NP_bin_56_GM000229.

ATP-driven transport
- ATP [cytosol] + H2O [cytosol] + Sodium [extracellular space] → ADP [cytosol] + H+ [cytosol] + Sodium [cytosol] + Phosphate [cytosol]. NAabc, encoded by NP_bin_56_GM001815.
- ATP [cytosol] + H2O [cytosol] + Nitrate [extracellular space] → ADP [cytosol] + H+ [cytosol] + Nitrate [cytosol] + Phosphate [cytosol]. NO3abc, encoded by NP_bin_56_GM001885.

Other
- H+ + Ammonia ⇌ Ammonium in the cytosol. Ammomnium proton dissociation, spontaneous (no gene).

Biomass and maintenance functions
- ATP + H2O → ADP + H+ + Phosphate in the cytosol. Nucleoside-triphosphatase (ATP) (EC 3.6.1.15, 3.6.1.3, 3.6.1.5, 3.6.1.8, 3.6.3.1, 3.6.3.10, 3.6.3.11, 3.6.3.12, 3.6.3.14, 3.6.3.15, 3.6.3.16, 3.6.3.17, 3.6.3.18, 3.6.3.19, 3.6.3.2, 3.6.3.20, 3.6.3.21, 3.6.3.22, 3.6.3.23, 3.6.3.24, 3.6.3.25, 3.6.3.26, 3.6.3.27, 3.6.3.28, 3.6.3.29, 3.6.3.3, 3.6.3.30, 3.6.3.31, 3.6.3.32, 3.6.3.33, 3.6.3.34, 3.6.3.35, 3.6.3.36, 3.6.3.37, 3.6.3.38, 3.6.3.39, 3.6.3.4, 3.6.3.40, 3.6.3.41, 3.6.3.42, 3.6.3.43, 3.6.3.44, 3.6.3.46, 3.6.3.47, 3.6.3.48, 3.6.3.49, 3.6.3.5, 3.6.3.50, 3.6.3.51, 3.6.3.52, 3.6.3.53, 3.6.3.54, 3.6.3.6, 3.6.3.7, 3.6.3.8, 3.6.3.9, 3.6.4.1, 3.6.4.10, 3.6.4.11, 3.6.4.12, 3.6.4.13, 3.6.4.2, 3.6.4.3, 3.6.4.4, 3.6.4.5, 3.6.4.6, 3.6.4.7, 3.6.4.8, 3.6.4.9), encoded by NP_bin_56_GM001116.
- ATP + H2O → ADP + H+ + Phosphate in the cytosol. ATP maintenance requirement (EC 3.6.1.15, 3.6.1.3, 3.6.1.5), no gene assigned.

Valine, leucine and isoleucine degradation
- 4-Methyl-2-oxopentanoate + CoA + NAD+ ⇌ CO2 + Isovaleryl-CoA + NADH in the cytosol. 2-oxoisovalerate dehydrogenase (acylating; 4-methyl-2-oxopentaoate) (EC 1.2.1.25), encoded by NP_bin_56_GM001017.
- 3-Methyl-2-oxobutanoate + CoA + NAD+ → CO2 + Isobutyryl-CoA + NADH in the cytosol. 2-oxoisovalerate dehydrogenase (acylating; 3-methyl-2-oxobutanoate) (EC 1.2.1.25), encoded by NP_bin_56_GM001017.

TCA cycle
- ATP + Bicarbonate + Pyruvate → ADP + H+ + Oxaloacetate + Phosphate in the cytosol. Pyruvate carboxylase (EC 6.4.1.1), encoded by NP_bin_56_GM000542.

Porphyrin and chlorophyll metabolism
- Dihydrosirohydrochlorin + NADP+ → H+ + NADPH + Sirohydrochlorin in the cytosol. PC2DHG, no gene assigned.

Calvin cycle/Pentose phosphate pathway
- D-Fructose 6-phosphate + Phosphate → Acetyl phosphate + D-Erythrose 4-phosphate + H2O in the cytosol. Phosphoketolase (fructose-6-phosphate utilizing), encoded by NP_bin_56_GM000524.

Anaplerotic Reactions
- H2O + Inorganic triphosphate → H+ + Phosphate + Diphosphate in the cytosol. Inorganic triphosphatase (EC 3.6.1.25), no gene assigned.
- ATP + Oxaloacetate → ADP + CO2 + Phosphoenolpyruvate in the cytosol. Phosphoenolpyruvate carboxykinase (EC 4.1.1.49), encoded by NP_bin_56_GM000495.

CoA Biosynthesis
- D-4'-Phosphopantothenate + ATP + L-Cysteine → N-((R)-4-Phosphopantothenoyl)-L-cysteine + AMP + H+ + Diphosphate in the cytosol. 4'-Phosphopantothenate:L-cysteine ligase (EC 6.3.2.5), encoded by NP_bin_56_GM000183.

Pentose and glucuronate interconversions
- ATP + D-Ribulose → ADP + H+ + D-Ribulose 5-phosphate in the cytosol. D-ribulokinase (D-ribulose) (EC 2.7.1.16, 2.7.1.47), encoded by NP_bin_56_GM001384.

Carbohydrates and related molecules
- FADH2 [cytosol] + 2 H+ [extracellular space] + Menaquinone 7 [cytosol] → FAD [cytosol] + 2 H+ [cytosol] + Menaquinol 7 [cytosol]. Succinate dehydrogenase, no gene assigned.

Phosphate and sulfur
- 3 H2O + Hydrogen sulfide + 3 NADP+ ⇌ 5 H+ + 3 NADPH + Sulfite in the cytosol. Sulfite reductase  NADPH2 (EC 1.8.1.2), no gene assigned.

Carbohydrate Metabolism
- ATP + D-Tagatose 6-phosphate → ADP + D-Tagatose 1,6-biphosphate + H+ in the cytosol. Tagatose-6-phosphate kinase, encoded by NP_bin_56_GM001264.

PEP-dependent transporter
- Phosphoenolpyruvate [cytosol] + Tagatose [extracellular space] → Pyruvate [cytosol] + D-Tagatose 6-phosphate [cytosol]. TGTpts, no gene assigned.

Thiamine metabolism
- H2O + Thiamin monophosphate → Phosphate + Thiamin in the cytosol. Thiamin phosphatase (EC 3.1.3.2), no gene assigned.
- ATP + Thiamin → AMP + H+ + Thiamine diphosphate in the cytosol. Thiamine diphosphokinase (EC 2.7.6.2), encoded by NP_bin_56_GM000348.

Tryptophan metabolism
- 2-Oxoglutarate + L-Tryptophan ⇌ L-Glutamate + Indolepyruvate in the cytosol. Tryptophan transaminase (EC 2.6.1.27), encoded by NP_bin_56_GM000784.

Aminosugar metabolism
- H2O + UDP-N-acetyl-D-glucosamine ⇌ N-Acetyl-D-mannosamine + H+ + UDP in the cytosol. UDP-N-acetyl-D-glucosamine 2-epimerase (Hydrolysis) (EC 3.2.1.183, 5.1.3.14, 5.1.3.7), encoded by NP_bin_56_GM001024.

Cell Wall/Membrane/Envelope Metabolism
- N-Acetyl-D-glucosamine 1-phosphate + UTP + H+ → Diphosphate + UDP-N-acetyl-D-glucosamine in the cytosol. UDP-N-acetylglucosamine diphosphorylase, encoded by NP_bin_56_GM001881.

Heavy Metal Tolerance
- H+ [periplasm] + Zinc [cytosol] → H+ [cytosol] + Zinc [extracellular space]. Zinc  Zn2  transport out via proton antiport  cytosolexternal, encoded by NP_bin_56_GM001257.
- H+ [periplasm] + Zinc [periplasm] → H+ [cytosol] + Zinc [extracellular space]. Zinc  Zn2  transport out via proton antiport  periplasmexternal, encoded by NP_bin_56_GM001257.